De Novo Triacylglycerol Biosynthesis TG(22:0/19:0/i-21:0) (SMP0142085)

Organism: Mus musculus
Category: Metabolite Pathway / Metabolic

Summary
A triglyceride (TG, triacylglycerol, TAG, or triacylglyceride) is an ester derived from glycerol and three fatty acids. Triglycerides are the main constituents of body fat in humans and other animals, as well as vegetable fat. They are also present in the blood to enable the bidirectional transference of adipose fat and blood glucose from the liver, and are a major component of human skin oils. (Wikipedia) De novo biosynthesis of triglycerides is also known as the phosphatidic acid pathway, and it is mainly associated with the liver and adipose tissue. All membrane-localized enzymes are coloured dark green in the image. First, dihydroxyacetone phosphate (or glycerone phosphate) from glycolysis is used by the cytosolic enzyme glycerol-3-phosphate dehydrogenase [NAD(+)] to synthesize sn-glycerol 3-phosphate. Second, the mitochondrial outer membrane enzyme glycerol-3-phosphate acyltransferase esterifies an acyl-group to the sn-1 position of sn-glycerol 3-phosphate to form 1-acyl-sn-glycerol 3-phosphate (lysophosphatidic acid or LPA). The next three steps are localized to the endoplasmic reticulum membrane. The enzyme 1-acyl-sn-glycerol-3-phosphate acyltransferase converts LPA into phosphatidic acid (1,2-diacyl-sn-glycerol 3-phosphate) by esterifying an acyl-group to the sn-2 position of the glycerol backbone. Next, magnesium-dependent phosphatidate phosphatase catalyzes the conversion of phosphatidic acid into diacylglycerol. Last, the enzyme diacylglycerol O-acyltransferase synthesizes triacylglycerol from diacylglycerol and a fatty acyl-CoA.

Reactions among these elements
1. Dihydroxyacetone phosphate + NADH => Glycerol 3-phosphate + NAD; catalysed by Glycerol-3-phosphate dehydrogenase [NAD(+)], cytoplasmic (Gpd1)
2. Docosanoyl-CoA + Glycerol 3-phosphate => Coenzyme A + LysoPA(22:0/0:0); catalysed by Glycerol-3-phosphate acyltransferase (Gpam)
3. LysoPA(22:0/0:0) + Nonadecanoyl-CoA => Coenzyme A + PA(22:0/19:0); catalysed by 1-Acyl-sn-glycerol-3-phosphate acyltransferase
4. PA(22:0/19:0) + Water => DG(22:0/19:0/0:0) + Phosphate; catalysed by Phosphatidate phosphatase
5. DG(22:0/19:0/0:0) + Isoheneicosanoyl-CoA => TG(22:0/19:0/i-21:0) + Coenzyme A; catalysed by Diacylglycerol O-acyltransferase

Proteins
Glycerol-3-phosphate dehydrogenase [NAD(+)], cytoplasmic (Gpd1, P13707); Glycerol-3-phosphate dehydrogenase [NAD(+)], cytoplasmic (Gpd1, Q5DTS5); Glycerol-3-phosphate acyltransferase; 1-acyl-sn-glycerol-3-phosphate acyltransferase

Genes in the diagram
Gpam, Agpat1, Lpin1, Dgat1

Metabolites
Coenzyme A; DG(22:0/19:0/0:0); Dihydroxyacetone phosphate; Docosanoyl-CoA; Glycerol 3-phosphate; Hydrogen Ion; Isoheneicosanoyl-CoA; LysoPA(22:0/0:0); NAD; NADH; Nonadecanoyl-CoA; PA(22:0/19:0); Phosphate; TG(22:0/19:0/i-21:0); Water

References
PMID 3027100, PMID 3755721, PMID 3015943, PMID 1721057, PMID 16682971, PMID 16141072, PMID 9299423, PMID 14656967, PMID 15367102, PMID 11792863, PMID 11138012, PMID 9789033